Fructose and mannose metabolism in Plasmodium falciparum 3D7
Subsystem of iPfal19, curated P. falciparum 3D7 (maureencarey/paradigm), a genome-scale metabolic model of Plasmodium falciparum 3D7. It holds 3 reactions and 4 genes.
The model file names no subsystems; reactions are grouped by the subsystem or pathway that their identifiers have in BiGG, VMH, KEGG or MetaCyc, so a group may be only a fragment of its pathway.

reaction | equation | compartment | EC | gene rule | PMID
GDP-L-fucose synthase | GDP-4-dehydro-6-deoxy-D-mannose + H+ + NADPH → GDP-L-fucose + NADP+ | cytosol | 1.1.1.271 | FS [PF3D7_1014000] | -
D sorbitol reductase | D-Glucose + H+ + NADP+ → NADPH + D-Sorbitol | cytosol | 1.1.1.21 | PF3D7_1364600 | -
Mannose 1 phosphate guanylyltransferase | GTP + H+ + D-Mannose 1-phosphate → GDP-D-mannose + Diphosphate | cytosol | 2.7.7.13 | PF3D7_1420900 or PF3D7_1213900 | -